Phosphatidylcholine Biosynthesis PC(14:1(9Z)/14:1(9Z)) (SMP0014246, PW015117)

Organism: Homo sapiens
Category: Metabolite Pathway / Metabolic

Reactions and transport
1. PS(14:1(9Z)/14:1(9Z)) => PE(14:1(9Z)/14:1(9Z)) + Carbon dioxide; enzyme: Phosphatidylserine decarboxylase proenzyme (PISD)
2. PE(14:1(9Z)/14:1(9Z)) + S-Adenosylmethionine => S-Adenosylhomocysteine + PE-NMe(14:1(9Z)/14:1(9Z)); enzyme: Phosphatidylethanolamine N-methyltransferase (PEMT)
3. PE-NMe(14:1(9Z)/14:1(9Z)) + S-Adenosylmethionine => S-Adenosylhomocysteine + PE-NMe2(14:1(9Z)/14:1(9Z)); enzyme: Phosphatidylethanolamine N-methyltransferase (PEMT); EC 2.1.1.71
4. PE-NMe2(14:1(9Z)/14:1(9Z)) + S-Adenosylmethionine => S-Adenosylhomocysteine + PC(14:1(9Z)/14:1(9Z)); enzyme: Phosphatidylethanolamine N-methyltransferase (PEMT); EC 2.1.1.71
5. Ethanolamine + Adenosine triphosphate => Adenosine diphosphate + Hydrogen Ion + O-Phosphoethanolamine; enzyme: Choline kinase alpha (CHKA); EC 2.7.1.82
6. Cytidine triphosphate + O-Phosphoethanolamine => CDP-Ethanolamine + Pyrophosphate; enzyme: Ethanolamine-phosphate cytidylyltransferase (PCYT2); EC 2.7.7.14
7. CDP-Ethanolamine + DG(14:1(9Z)/14:1(9Z)/0:0) => Cytidine monophosphate + PE(14:1(9Z)/14:1(9Z)); enzyme: Choline/ethanolaminephosphotransferase 1 (CEPT1)
8. Choline + Adenosine triphosphate => Adenosine diphosphate + Phosphorylcholine; enzyme: Choline kinase alpha (CHKA)
9. Cytidine triphosphate + Phosphorylcholine => CDP-Choline + Pyrophosphate; enzyme: Choline-phosphate cytidylyltransferase A (PCYT1A); EC 2.7.7.15
10. DG(14:1(9Z)/14:1(9Z)/0:0) + CDP-Choline => Cytidine monophosphate + PC(14:1(9Z)/14:1(9Z)) + Hydrogen Ion; enzyme: Choline/ethanolaminephosphotransferase 1 (CEPT1)

Proteins
Phosphatidylethanolamine N-methyltransferase (PEMT, Q9UBM1); Phosphatidylserine decarboxylase proenzyme (PISD, Q9UG56); Ethanolamine-phosphate cytidylyltransferase (PCYT2, Q99447); Choline/ethanolaminephosphotransferase 1 (CEPT1, Q9Y6K0); Choline kinase alpha (CHKA, P35790); Choline-phosphate cytidylyltransferase A (PCYT1A, P49585)

Metabolites
Adenosine diphosphate; Adenosine triphosphate; CDP-Choline; CDP-Ethanolamine; Carbon dioxide; Choline; Cytidine monophosphate; Cytidine triphosphate; DG(14:1(9Z)/14:1(9Z)/0:0); Ethanolamine; Hydrogen Ion; O-Phosphoethanolamine; PC(14:1(9Z)/14:1(9Z)); PE(14:1(9Z)/14:1(9Z)); PE-NMe(14:1(9Z)/14:1(9Z)); PE-NMe2(14:1(9Z)/14:1(9Z)); PS(14:1(9Z)/14:1(9Z)); Phosphorylcholine; Pyrophosphate; S-Adenosylhomocysteine; S-Adenosylmethionine

Summary
Phosphatidylcholines (PC) are a class of phospholipids that incorporate a phosphocholine headgroup into a diacylglycerol backbone. They are the most abundant phospholipid in eukaryotic cell membranes and has both structural and signalling roles. In eukaryotes, there exist two phosphatidylcholine biosynthesis pathways: the Kennedy pathway and the methylation pathway. The Kennedy pathway begins with the direct phosphorylation of free choline into phosphocholine followed by conversion into CDP-choline and subsequently phosphatidylcholine. It is the major synthesis route in animals. The methylation pathway involves the 3 successive methylations of phosphatidylethanolamine to form phosphatidylcholine. The first reaction of the Kennedy pathway involves the cytosol-localized enzyme choline/ethanolamine kinase catalyzing the conversion of choline into phosphocholine. Second, choline-phosphate cytidylyltransferase, localized to the endoplasmic reticulum membrane, catalyzes the conversion of phosphocholine to CDP-choline. Last, choline/ethanolaminephosphotransferase catalyzes phosphatidylcholine biosynthesis from CDP-choline. It requires either magnesium or manganese ions as cofactors. A parallel Kennedy pathway forms phosphatidylethanolamine from ethanolamine - the only difference being a different enzyme, ethanolamine-phosphate cytidylyltransferase, catalyzing the second step. Phosphatidylethanolamine is also synthesized from phosphatidylserine in the mitochondrial membrane by phosphatidylserine decarboxylase. Phosphatidylethanolamine funnels into the methylation pathway in which phosphatidylethanolamine N-methyltransferase (PEMT) then catalyzes three sequential N-methylation steps to convert phosphatidylethanolamine to phosphatidylcholine. PEMT uses S-adenosyl-L-methionine as a methyl donor.

References
PMID 19915674, PMID 22791820, PMID 10893425, PMID 24387990, PMID 24387991, PMID 7918629, PMID 9083101, PMID 14702039